A KEGG organism pathway
Organism: Streptomyces sp. 71268 (Prokaryotes > Bacteria > Actinomycetota > Streptomyces)
Projected from a reference pathway through KEGG orthologs, so not all of it need apply to this organism.
Only part of this genome's gene assignments is listed here.

## Interactions and regulation (reference wiring, genes placed by orthology)
OYE22_06765 [kdpE] induces expression of kdpA, kdpB and kdpC.
mtrB/OYE22_23950 [mtrB] activates mtrA by phosphorylation.
mtrA induces expression of dnaA.

## Genes
narH (OYE22_23085): nitrate reductase / nitrite oxidoreductase, beta subunit [K00371; EC 1.7.5.1, 1.7.99.-]
OYE22_16370: cytochrome ubiquinol oxidase subunit I [K00425; EC 7.1.1.7]
cydB (OYE22_16375): cytochrome bd ubiquinol oxidase subunit II [K00426; EC 7.1.1.7]
OYE22_08795: acetyl-CoA C-acetyltransferase [K00626; EC 2.3.1.9]
OYE22_21180: acetyl-CoA C-acetyltransferase [K00626; EC 2.3.1.9]
OYE22_25150: steroid 3-ketoacyl-CoA thiolase [K00626; EC 2.3.1.9]
OYE22_29295: acetyl-CoA C-acetyltransferase [K00626; EC 2.3.1.9]
OYE22_09205: alkaline phosphatase D family protein [K01113; EC 3.1.3.1]
OYE22_26465: alkaline phosphatase D family protein [K01113; EC 3.1.3.1]
OYE22_22360: glycoside hydrolase family 6 protein [K01179; EC 3.2.1.4]
OYE22_09770: glutaminase [K01425; EC 3.5.1.2]
kdpA (OYE22_06805): potassium-transporting ATPase potassium-binding subunit [K01546]
kdpB (OYE22_06800): potassium-transporting ATPase ATP-binding subunit [K01547; EC 7.2.2.6]
kdpC (OYE22_06795): potassium-transporting ATPase KdpC subunit [K01548]
OYE22_00330: glutamine synthetase family protein [K01915; EC 6.3.1.2]
OYE22_04540: glutamine synthetase family protein [K01915; EC 6.3.1.2]
glnA (OYE22_25615): type I glutamate--ammonia ligase [K01915; EC 6.3.1.2]
glnA (OYE22_25825): type I glutamate--ammonia ligase [K01915; EC 6.3.1.2]
cpaB (OYE22_11200): pilus assembly protein CpaB [K02279]
dnaA (OYE22_16020): chromosomal replication initiator protein [K02313]
whiG (OYE22_07675): RNA polymerase sigma factor FliA [K02405]
OYE22_11170: hypothetical protein [K02651]
OYE22_20170: hypothetical protein [K02651]
uraH (OYE22_05670): 5-hydroxyisourate hydrolase [K07127; EC 3.5.2.17]
mtrB (OYE22_21650): MtrAB system histidine kinase MtrB [K07654; EC 2.7.13.3]
OYE22_23950: HAMP domain-containing sensor histidine kinase [K07654; EC 2.7.13.3]
OYE22_06765: response regulator [K07667]
mtrA (OYE22_21645): two-component system, OmpR family, response regulator MtrA [K07670]
OYE22_14950: Crp/Fnr family transcriptional regulator [K10914]
OYE22_17350: Crp/Fnr family transcriptional regulator [K10914]
OYE22_17545: Crp/Fnr family transcriptional regulator [K10914]
vanA (OYE22_15920): D-alanine---(R)-lactate ligase [K15739; EC 6.1.2.1]
OYE22_08975: protein-tyrosine-phosphatase [K25307; EC 3.1.3.48]

Name of this pathway: Two-component system - Streptomyces sp. 71268
KEGG pathway strz02020
Class: Environmental Information Processing > Signal transduction

Two-component signal transduction systems enable bacteria to sense, respond, and adapt to changes in their environment or in their intracellular state. Each two-component system consists of a sensor protein-histidine kinase (HK) and a response regulator (RR). In the prototypical two-component pathway, the sensor HK phosphorylates its own conserved His residue in response to a signal(s) in the environment. Subsequently, the phosphoryl group of HK is transferred onto a specific Asp residue on the RR. The activated RR can then effect changes in cellular physiology, often by regulating gene expression. Two-component pathways thus often enable cells to sense and respond to stimuli by inducing changes in transcription.
